homocysteine and cysteine interconversion in Enterobacter hormaechei
Subsystem of Enterobacter-Hormaechei (paromita98/RECONSTRUCTION-OF-GENOME-SCALE-METABOLIC-MODEL), a genome-scale metabolic model of Enterobacter hormaechei. It holds 24 reactions and 5 genes.

- H2O + L-Cystine ⇌ Pyruvate + NH3 + Thiocysteine in the cytosol. L-Cystine L-Cysteine-lyase (deaminating) (EC 4.4.1.13, 4.4.1.6, 4.4.1.8), encoded by NZ_CP035385_1_2000799_1999672 or NZ_CP035385_1_4710778_4709621.
- H2O + Selenomethionine ⇌ NH3 + 2-Oxobutyrate + Methaneselenol in the cytosol. Selenomethionine methanethiol-lyase (deaminating) (EC 4.4.1.1, 4.2.1.15), encoded by NZ_CP035385_1_2000799_1999672 or NZ_CP035385_1_4710778_4709621.
- H2O + Selenocystathionine ⇌ NH3 + 2-Oxobutyrate + Selenocysteine in the cytosol. Selenocystathionine Lysteine-lyase (deaminating) (EC 4.4.1.1, 4.2.1.15), encoded by NZ_CP035385_1_2000799_1999672 or NZ_CP035385_1_4710778_4709621.
- Selenocysteine + O-Acetylhomoserine ⇌ H+ + Acetate + Selenocystathionine in the cytosol. O-Acetylhomoserine succinate-lyase (adding cysteine) (EC 2.5.1.48), encoded by NZ_CP035385_1_2000811_1999654 or NZ_CP035385_1_4710778_4709621.
- O-Acetyl-L-homoserine + L-Cysteine ⇌ H+ + Acetate + Cystathionine in the cytosol. O-Acetyl-L-homoserine succinate-lyase (adding cysteine) (EC 2.5.1.48), encoded by NZ_CP035385_1_2000811_1999654 or NZ_CP035385_1_4710778_4709621.
- H2O + Cystathionine → NH3 + 2-Oxobutyrate + L-Cysteine in the cytosol. L-cystathionine cysteine-lyase (deaminating; 2-oxobutanoate-forming) (EC 4.4.1.1, 4.2.1.15), encoded by NZ_CP035385_1_2000799_1999672 or NZ_CP035385_1_4710778_4709621.
- H2O + L-Cysteine → H+ + Pyruvate + NH3 + H2S in the cytosol. L-Cysteine hydrogen-sulfide-lyase (deaminating; pyruvate-forming) (EC 4.4.1.13, 4.4.1.6, 4.4.1.8), encoded by NZ_CP035385_1_2000799_1999672 or NZ_CP035385_1_4710778_4709621.
- H+ + L-Serine + H2S ⇌ H2O + L-Cysteine in the cytosol. L-serine hydro-lyase (adding hydrogen sulfide, L-cysteine-forming) (EC 4.2.1.22, 4.2.1.21), encoded by NZ_CP035385_1_2002197_2000857.
- H+ + Succinate + Cystathionine ⇌ L-Cysteine + O-Succinyl-L-homoserine in the cytosol. O-Succinyl-L-homoserine succinate-lyase (adding cysteine) (EC 2.5.1.48), encoded by NZ_CP035385_1_2000811_1999654 or NZ_CP035385_1_4710778_4709621.
- L-Cysteine + O-Succinyl-L-homoserine ⇌ H+ + Succinate + (2R)-2-azaniumyl-4-{[(2R)-2-azaniumyl-2-carboxylatoethyl]sulfanyl}butanoate in the cytosol. O-Succinyl-L-homoserine succinate-lyase (adding cysteine) (EC 2.5.1.48), encoded by NZ_CP035385_1_2000811_1999654 or NZ_CP035385_1_4710778_4709621.
- Selenocysteine + O-Succinylhomoserine ⇌ H+ + Succinate + Selenocystathionine in the cytosol. O4-succinyl-L-homoserine:L-selenocysteine Se-(3-amino-3-carboxypropyl)transferase (EC 2.5.1.48), encoded by NZ_CP035385_1_2000811_1999654 or NZ_CP035385_1_4710778_4709621.
- H2S + O-Succinyl-L-homoserine ⇌ Succinate + Homocysteine in the cytosol. O4-succinyl-L-homoserine:hydrogen sulfide S-(3-amino-3-carboxypropyl)transferase (EC 2.5.1.48), encoded by NZ_CP035385_1_2000811_1999654 or NZ_CP035385_1_4710778_4709621.
- L-Serine + Homocysteine ⇌ H2O + Cystathionine in the cytosol. L-Serine hydro-lyase (adding homocysteine) (EC 4.2.1.22, 4.2.1.21), encoded by NZ_CP035385_1_2002197_2000857.
- H2O + Cystathionine → Pyruvate + NH3 + Homocysteine in the cytosol. Cystathionine L-homocysteine-lyase (deaminating) (EC 4.4.1.13, 4.4.1.6, 4.4.1.8), encoded by NZ_CP035385_1_2000799_1999672 or NZ_CP035385_1_4011897_4013081.
- L-Serine + Homocysteine ⇌ H2O + (2R)-2-azaniumyl-4-{[(2R)-2-azaniumyl-2-carboxylatoethyl]sulfanyl}butanoate in the cytosol. L-serine hydro-lyase (adding homocysteine; L-cystathionine-forming) (EC 4.2.1.22, 4.2.1.21), encoded by NZ_CP035385_1_2002197_2000857.
- H2O + (2R)-2-azaniumyl-4-{[(2R)-2-azaniumyl-2-carboxylatoethyl]sulfanyl}butanoate → Pyruvate + NH3 + Homocysteine in the cytosol. L-cystathionine L-homocysteine-lyase (deaminating; pyruvate-forming) (EC 4.4.1.13, 4.4.1.6, 4.4.1.8), encoded by NZ_CP035385_1_2000799_1999672 or NZ_CP035385_1_4011897_4013081.
- H2O + Selenocystathionine → Pyruvate + NH3 + Selenohomocysteine in the cytosol. Selenocystathionine L-homocysteine-lyase (deaminating) (EC 4.4.1.13, 4.4.1.6, 4.4.1.8), encoded by NZ_CP035385_1_2000799_1999672 or NZ_CP035385_1_4011897_4013081.
- L-Serine + Selenohomocysteine ⇌ H2O + Selenocystathionine in the cytosol. L-Serine hydro-lyase (adding homocysteine) (EC 4.2.1.22, 4.2.1.21), encoded by NZ_CP035385_1_2002197_2000857.
- Selenocysteine + O-Phosphorylhomoserine ⇌ Phosphate + H+ + Selenocystathionine in the cytosol. O-phosphorylhomoserine:selenocysteine Se-(3-amino-3-carboxypropyl)transferase (EC 2.5.1.48), encoded by NZ_CP035385_1_2000811_1999654 or NZ_CP035385_1_4710778_4709621.
- MTTL + O-Succinyl-L-homoserine → H+ + L-Methionine + Succinate in the cytosol. O-succinylhomoserine lyase (methanethiol) (EC 2.5.1.48), encoded by NZ_CP035385_1_2000811_1999654 or NZ_CP035385_1_4710778_4709621.
- O-Phospho-L-homoserine + Selenocysteine → Phosphate + Selenocystathionine in the cytosol. O-phosphorylhomoserine:selenocysteine Se-(3-amino-3-carboxypropyl)transferase (EC 2.5.1.48), encoded by NZ_CP035385_1_2000811_1999654 or NZ_CP035385_1_4710778_4709621.
- H2O + H+ + S-Alkyl-L-cysteine → Pyruvate + NH3 + Alkyl thiol in the cytosol. S-Alkyl-L-cysteine alkylthiol-lyase (deaminating) (EC 4.4.1.13, 4.4.1.6, 4.4.1.8), encoded by NZ_CP035385_1_2000799_1999672 or NZ_CP035385_1_4011897_4013081.
- H2O + H+ + S-Aryl-L-cysteine → Pyruvate + NH3 + RSH in the cytosol. RS-CH2-CH(NH3+)COO- thiol-lyase (deaminating) (EC 4.4.1.13, 4.4.1.6, 4.4.1.8), encoded by NZ_CP035385_1_2000799_1999672 or NZ_CP035385_1_4011897_4013081.
- H2O + 2-Aminobut-2-enoate → NH3 + 2-Oxobutyrate in the cytosol. 2-Aminobut-2-enoate aminohydrolase (spontaneous) (EC 4.4.1.1, 4.2.1.15), encoded by NZ_CP035385_1_2000799_1999672 or NZ_CP035385_1_4710778_4709621.

Genes: NZ_CP035385_1_2000799_1999672, NZ_CP035385_1_4710778_4709621, NZ_CP035385_1_4011897_4013081, NZ_CP035385_1_2002197_2000857, NZ_CP035385_1_2000811_1999654